peptidoglycan recycling I in an organism or community that the file does not name
Subsystem of filtered-Reactions.tbl (DriesClose/Validation-PaRMMoSaHN), a genome-scale metabolic model of an organism or community that the file does not name. It holds 10 reactions and 7 genes.

1. D-Glucosamine 1-phosphate 1,6-phosphomutase (rxn01485_c0), EC 5.4.2.10
   D-Glucosamine1-phosphate <-> D-Glucosamine phosphate  (cytosol)
   Genes: EABAIN_02335
   KEGG R02060; MetaNetX MNXR102526

2. N-Acetyl-D-galactosamine 6-phosphate amidohydrolase (rxn03504_c0), EC 3.5.1.25, 3.5.1.80
   H2O + N-Acetyl-D-galactosamine 6-phosphate <-> Acetate + D-Galactosamine 6-phosphate  (cytosol)
   Genes: EABAIN_07180
   KEGG R05168; MetaNetX MNXR109369

3. Acetyl-CoA:D-glucosamine-1-phosphate N-acetyltransferase (rxn03638_c0), EC 2.3.1.157
   Acetyl-CoA + D-Glucosamine1-phosphate -> H+ + CoA + N-Acetyl-D-glucosamine1-phosphate  (cytosol)
   Genes: EABAIN_10535

4. UTP:N-acetyl-alpha-D-glucosamine-1-phosphate uridylyltransferase (rxn00293_c0), EC 2.7.7.23
   UTP + N-Acetyl-D-glucosamine1-phosphate <-> PPi + UDP-N-acetylglucosamine  (cytosol)
   Genes: EABAIN_10535

5. Phosphoenolpyruvate:UDP-N-acetyl-D-glucosamine 1-carboxyvinyl-transferase (rxn00461_c0), EC 2.5.1.7
   Phosphoenolpyruvate + UDP-N-acetylglucosamine -> Phosphate + UDP-N-acetylglucosamine enolpyruvate  (cytosol)
   Genes: EABAIN_01780 or EABAIN_02595
   KEGG R00660; MetaNetX MNXR105032

6. UDP-N-acetylmuramate:NADP+ oxidoreductase (rxn02284_c0), EC 1.3.1.98, 1.1.1.158
   H+ + NADH + UDP-N-acetylglucosamine enolpyruvate -> NAD + UDP-MurNAc  (cytosol)
   Genes: EABAIN_06195
   MetaNetX MNXR108012

7. UDP-N-acetylmuramate:NADP+ oxidoreductase (rxn02285_c0), EC 1.3.1.98, 1.1.1.158
   H+ + NADPH + UDP-N-acetylglucosamine enolpyruvate -> NADP + UDP-MurNAc  (cytosol)
   Genes: EABAIN_06195
   MetaNetX MNXR105041

8. N-acetylmuramate 6-phosphate hydro-lyase (N-acetyl-D-glucosamine 6-phosphate forming) (rxn08044_c0), EC 4.2.1.126
   H2O + MurNAc 6-phosphate -> H+ + D-Lactate + N-Acetyl-D-glucosamine 6-phosphate  (cytosol)
   Genes: EABAIN_06030
   KEGG R08555; MetaNetX MNXR95273

9. N-Acetyl-D-glucosamine-6-phosphate amidohydrolase (rxn01484_c0), EC 3.5.1.25, 3.5.1.80
   H2O + N-Acetyl-D-glucosamine 6-phosphate -> Acetate + D-Glucosamine phosphate  (cytosol)
   Genes: EABAIN_07180
   KEGG R02059; MetaNetX MNXR95528

10. N-acetylmuramate 6-phosphate hydro-lyase (N-acetyl-D-glucosamine 6-phosphate forming) (rxn15745_c0), EC 4.2.1.126
   H2O + 2-acetamido-3-O-[(1R)-1-carboxylatoethyl]-2-deoxy-6-O-phosphonato-beta-D-glucopyranose -> D-Lactate + N-Acetyl-D-glucosamine 6-phosphate  (cytosol)
   Genes: EABAIN_06030

Genes: EABAIN_10535, EABAIN_01780, EABAIN_02595, EABAIN_07180, EABAIN_02335, EABAIN_06195, EABAIN_06030